One subsystem of GCA_000018045.1 (dienerlab/2026_strain_course), a genome-scale metabolic model of an organism or community that the file does not name: 3 reactions and 2 genes.

reaction | equation | compartment | EC | gene rule | PMID
Acetate:CoA ligase (AMP-forming) | ATP + CoA + Acetate → PPi + H+ + AMP + Acetyl-CoA | cytosol | 6.2.1.1 | CP000822_1_2346 or CP000822_1_3175 | -
ATP:acetate adenylyltransferase | ATP + Acetate → PPi + Acetyl adenylate | cytosol | 6.2.1.1 | CP000822_1_2346 or CP000822_1_3175 | -
acetyl adenylate:CoA acetyltransferase | CoA + Acetyl adenylate → H+ + AMP + Acetyl-CoA | cytosol | 6.2.1.1 | CP000822_1_2346 or CP000822_1_3175 | -

Subsystem: PWY-8328